output_orthofinder_from_LF82 (PaulineGHG/aucomana): pyrimidine deoxyribonucleotides de novo biosynthesis IV
Organism: an organism or community that the file does not name
5 reactions and 7 genes.

1. ribonucleoside-diphosphate reductase 2 (CDPREDUCT-RXN)
   CDP + a reduced thioredoxin → dCDP + an oxidized thioredoxin + H2O  (cytosol)
   Genes: (UTI89_C3035) or (UTI89_C3036) or (UTI89_C2515) or (UTI89_C2516)

2. Nucleoside diphosphate kinase (DCDPKIN-RXN)
   dCDP + ATP → dCTP + ADP  (cytosol)
   Genes: UTI89_C2840

3. Thymidylate synthase (THYMIDYLATESYN-RXN)
   a 5,10-methylenetetrahydrofolate + dUMP → dTMP + a 7,8-dihydrofolate  (cytosol)
   Genes: UTI89_C3229

4. Thymidylate kinase (DTMPKI-RXN)
   ATP + dTMP → ADP + dTDP  (cytosol)
   Genes: UTI89_C1225

5. Nucleoside diphosphate kinase (DTDPKIN-RXN)
   dTDP + ATP → dTTP + ADP  (cytosol)
   Genes: UTI89_C2840